Starch and sucrose metabolism in Lactobacillus equicursoris DSM 19284
Subsystem of AGORA2 Lactobacillus equicursoris DSM 19284, a genome-scale metabolic model of Lactobacillus equicursoris DSM 19284, version 2.01. It holds 19 reactions and 10 genes.
Reactions are grouped by the subsystem they have in other AGORA2 strains.

1. Alpha-Amylase, Extracellular (Strch1 -> Strch2) (AMY1e)
   8 H2O + starch, structure 1 (1,6-{7[1,4-Glc], 4[1,4-Glc]}) => 8 D-glucose + starch, structure 2 (1,6-{2[1,4-Glc], [1,4-Glc]})  (extracellular)

2. Oligo-1, 6-Glucosidase (Strch2 ->Strch3), Extracellular (O16G2e)
   H2O + starch, structure 2 (1,6-{2[1,4-Glc], [1,4-Glc]}) => D-glucose + Maltose  (extracellular)

3. 1,4-beta-D-Glucan glucohydrolase (BGLA), EC 3.2.1.21
   cellobiose + H2O => 2 D-glucose  (cytoplasm)
   Genes: BN147_RS02950

4. beta-glucosidase (methyl-alpha-D-glucoside) (MADGBG), EC 3.2.1.21
   H2O + alpha-Methyl-D-glucoside <=> D-glucose + methanol  (cytoplasm)
   Genes: BN147_RS02950

5. beta-glucosidase (MBDGBG), EC 3.2.1.21
   H2O + beta-Methylglucoside <=> D-glucose + methanol  (cytoplasm)
   Genes: BN147_RS02950

6. Maltose phosphorylase (MLTP4), EC 2.4.1.8
   Maltose + phosphate <=> beta D-Glucose 1-phosphate + D-glucose  (cytoplasm)
   Genes: (BN147_RS08370 or BN147_RS08365) and (BN147_RS08370 or BN147_RS08365)

7. alpha,alpha-Trehalose:orthophosphate beta-D-glucosyltransferase (TREGLUDR2), EC 2.4.1.64
   phosphate + Trehalose <=> beta D-Glucose 1-phosphate + D-glucose  (cytoplasm)
   Genes: (BN147_RS08365 or BN147_RS08370) and (BN147_RS08370 or BN147_RS08365)

8. Maltodextrin glucosidase (dextrin) (DEXTRINASE), EC 3.2.1.20
   Dextrin + 5 H2O => 6 D-glucose  (cytoplasm)
   Genes: BN147_RS08350

9. glycogen synthase (ADPGlc) (GLCS1), EC 2.4.1.21
   ADP alpha-D-glucoside(2-) => ADP + Glycogen + H+  (cytoplasm)
   Genes: BN147_RS03240

10. glycogen phosphorylase (GLCP)
   Glycogen + phosphate => D-Glucose 1-phosphate  (cytoplasm)
   Genes: BN147_RS03245

11. Isomaltose 6-alpha-D-glucanohydrolase (ISOMALT), EC 3.2.1.10
   H2O + Isomaltose, Brachiose => 2 D-glucose  (cytoplasm)
   Genes: BN147_RS08350

12. maltose-6-phosphate hydrolase (MALT6PH), EC 3.2.1.122
   H2O + Maltose 6-phosphate => D-Glucose 6-phosphate + D-glucose  (cytoplasm)
   Genes: BN147_RS10185 or BN147_RS04060

13. Maltodextrin glucosidase (maltoheptaose) (MLTG5), EC 3.2.1.1
   H2O + maltoheptaose => D-glucose + Maltohexaose  (cytoplasm)
   Genes: BN147_RS08350

14. Maltodextrin glucosidase (maltohexaose) (MLTG4), EC 3.2.1.1
   H2O + Maltohexaose => D-glucose + maltopentaose  (cytoplasm)
   Genes: BN147_RS08350

15. Maltodextrin glucosidase (maltopentaose) (MLTG3), EC 3.2.1.1
   H2O + maltopentaose => D-glucose + Maltotetraose  (cytoplasm)
   Genes: BN147_RS08350

16. Maltodextrin glucosidase (maltotetraose) (MLTG2), EC 3.2.1.1
   H2O + Maltotetraose => D-glucose + maltotriose  (cytoplasm)
   Genes: BN147_RS08350

17. Maltodextrin Glucosidase (Maltotriose) (MLTG1), EC 3.2.1.20
   H2O + maltotriose => D-glucose + Maltose  (cytoplasm)
   Genes: BN147_RS08350

18. Alpha-Glucosidase (MALT), EC 3.2.1.20
   H2O + Maltose => 2 D-glucose  (cytoplasm)
   Genes: BN147_RS08350 or BN147_RS08400

19. maltose O-acetyltransferase (MALTATr), EC 2.3.1.79
   Acetyl-CoA + Maltose <=> Acetyl-maltose + CoA  (cytoplasm)
   Genes: BN147_RS05005